Citric acid cycle in Cronobacter sakazakii ATCC BAA-894
Subsystem of AGORA 1.03 Cronobacter sakazakii ATCC BAA-894, a genome-scale metabolic model of Cronobacter sakazakii ATCC BAA-894. It holds 27 reactions and 42 genes.

reaction | equation | compartment | EC | gene rule | PMID
SUCD4: succinate dehyrdogenase | Flavin adenine dinucleotide reduced + Ubiquinone-8 <=> Flavin adenine dinucleotide oxidized + Ubiquinol-8 | cytosol | - | ((g.683.peg.1502 or g.683.peg.995) and (g.683.peg.1905 or g.683.peg.749)) or g.683.peg.1168 or g.683.peg.1640 | -
3CARLPDH: 3-Carboxy-1-hydroxypropyl-ThPP:lipoamide | 3-Carboxy-1-hydroxypropyl-ThPP + lipoamide <=> S-Succinyldihydrolipoamide + Thiamine diphosphate | cytosol | - | g.683.peg.1803 | -
r0163c: 2-oxoglutarate dehydrogenase | 2-Oxoglutarate + proton + Thiamine diphosphate => 3-Carboxy-1-hydroxypropyl-ThPP + carbon dioxide | cytosol | - | g.683.peg.1803 | -
ACONT: Aconitase | Citrate <=> Isocitrate | cytosol | 4.2.1.3 | 290339.8.peg.1402 or 290339.8.peg.2847 or 290339.8.peg.2848 | -
ACONTb: aconitase (half-reaction B, Isocitrate hydro-lyase) | cis-Aconitate + Water <=> Isocitrate | cytosol | 4.2.1.3 | (g.683.peg.2294 or g.683.peg.2415) or ((g.683.peg.643 or g.683.peg.2415 or g.683.peg.2294) and g.683.peg.643) | -
ICDHy: Isocitrate Dehydrogenase (NADP) | Isocitrate + Nicotinamide adenine dinucleotide phosphate => 2-Oxoglutarate + carbon dioxide + Nicotinamide adenine dinucleotide phosphate - reduced | cytosol | - | 290339.8.peg.1971 | -
ICL: Isocitrate lyase | Isocitrate => glyoxylate + Succinate | cytosol | 4.1.3.1 | 290339.8.peg.46 or 290339.8.peg.47 | -
SUCD1: succinate dehydrogenase | Flavin adenine dinucleotide oxidized + Succinate <=> Flavin adenine dinucleotide reduced + Fumarate | cytosol | 1.3.5.1 | g.683.peg.1168 or g.683.peg.1640 or ((g.683.peg.995 or g.683.peg.1502) and (g.683.peg.749 or g.683.peg.1905) and unknown gene) or g.683.peg.907 or g.683.peg.77 | -
FRD2: fumarate reductase | Fumarate + Menaquinol 8 => Menaquinone 8 + Succinate | cytosol | - | (290339.8.peg.144 and 290339.8.peg.145 and 290339.8.peg.146 and 290339.8.peg.147) or (290339.8.peg.2334 and 290339.8.peg.2335 and 290339.8.peg.2336 and 290339.8.peg.2337) | -
MDH3: Malate dehydrogenase (menaquinone 8 as acceptor) | (S)-malate(2-) + Menaquinone 8 => Menaquinol 8 + Oxaloacetate | cytosol | - | 290339.8.peg.3390 | -
CS: citrate synthase | Acetyl-CoA + Water + Oxaloacetate => Citrate + Coenzyme A + proton | cytosol | 2.3.3.1, 2.3.3.16, 2.3.3.3 | - | -
ACONTa: aconitase (half-reaction A, Citrate hydro-lyase) | Citrate <=> cis-Aconitate + Water | cytosol | 4.2.1.3 | (g.683.peg.2294 or g.683.peg.2415) or ((g.683.peg.2294 or g.683.peg.643 or g.683.peg.2415) and g.683.peg.643) | -
CITL: Citrate Lyase | Citrate => acetate + Oxaloacetate | cytosol | 4.1.3.6 | g.683.peg.2476 or (g.683.peg.2471 or g.683.peg.2370) or g.683.peg.2187 | -
MDH: Malate Dehydrogenase | (S)-malate(2-) + Nicotinamide adenine dinucleotide <=> proton + Nicotinamide adenine dinucleotide - reduced + Oxaloacetate | cytosol | 1.1.1.299, 1.1.1.37 | 290339.8.peg.3226 | -
OAACLi: ITP oxaloacetate carboxy lyase adding ITP phosphoenolpyruvate forming, irreversible | ITP(3-) + Oxaloacetate => carbon dioxide + IDP(3-) + Phosphoenolpyruvate | cytosol | - | g.683.peg.2626 | -
OAASr: Oxaloacetate synthase, reversible | Citrate + Coenzyme A + proton <=> Acetyl-CoA + Water + Oxaloacetate | cytosol | - | 290339.8.peg.2338 | -
PPCK: phosphoenolpyruvate carboxykinase | ATP + Oxaloacetate => ADP + carbon dioxide + Phosphoenolpyruvate | cytosol | 4.1.1.49 | 290339.8.peg.3862 | -
SUCDimq: succinate dehydrogenase (irreversible) (menaquinone8) | Menaquinone 8 + Succinate => Fumarate + Menaquinol 8 | cytosol | - | (290339.8.peg.144 and 290339.8.peg.145 and 290339.8.peg.146 and 290339.8.peg.147) or (290339.8.peg.2334 and 290339.8.peg.2335 and 290339.8.peg.2336 and 290339.8.peg.2337) | -
FRD3: fumarate reductase | 2-Demethylmenaquinol 8 + Fumarate => 2-Demethylmenaquinone 8 + Succinate | cytosol | 1.3.99.1 | (290339.8.peg.144 and 290339.8.peg.145 and 290339.8.peg.146 and 290339.8.peg.147) or (290339.8.peg.2334 and 290339.8.peg.2335 and 290339.8.peg.2336 and 290339.8.peg.2337) | -
SUCDi: succinate dehydrogenase (irreversible) | Ubiquinone-8 + Succinate => Fumarate + Ubiquinol-8 | cytosol | - | (290339.8.peg.144 and 290339.8.peg.145 and 290339.8.peg.146 and 290339.8.peg.147) or (290339.8.peg.2334 and 290339.8.peg.2335 and 290339.8.peg.2336 and 290339.8.peg.2337) | -
FRD7: fumarate reductase | Fumarate + Ubiquinol-8 => Ubiquinone-8 + Succinate | cytosol | - | - | -
SUCOAS: succinyl-CoA synthetase (ADP-forming) | ATP + Coenzyme A + Succinate <=> ADP + hydrogenphosphate + Succinyl-CoA | cytosol | 6.2.1.5 | 290339.8.peg.2330 or 290339.8.peg.2331 | -
r0556ci: succinyl-CoA:enzyme N6-(dihydrolipoyl)lysine S-succinyltransferase, irreversible | dihydrolipoamide + Succinyl-CoA => S-Succinyldihydrolipoamide + Coenzyme A | cytosol | - | g.683.peg.1804 | -
FUM: Fumarase | Fumarate + Water <=> (S)-malate(2-) | cytosol | 4.2.1.2 | 290339.8.peg.1755 or 290339.8.peg.1756 | -
MALFADOi: (S)-Malate:FAD oxidoreductase, irreversible | Flavin adenine dinucleotide oxidized + (S)-malate(2-) => Flavin adenine dinucleotide reduced + Oxaloacetate | cytosol | - | g.683.peg.2573 | -
MDH2: Malate dehydrogenase (ubiquinone 8 as acceptor) | (S)-malate(2-) + Ubiquinone-8 => Oxaloacetate + Ubiquinol-8 | cytosol | - | 290339.8.peg.3390 | -
ME1: malic enzyme (NAD) | (S)-malate(2-) + Nicotinamide adenine dinucleotide => carbon dioxide + Nicotinamide adenine dinucleotide - reduced + pyruvate | cytosol | 1.1.1.38, 1.1.1.39 | g.683.peg.1181 | -

Genes: g.683.peg.1803, 290339.8.peg.1402, 290339.8.peg.2847, 290339.8.peg.2848, g.683.peg.2294, g.683.peg.2415, g.683.peg.643, g.683.peg.2476, g.683.peg.2471, g.683.peg.2370, g.683.peg.2187, 290339.8.peg.144, 290339.8.peg.145, 290339.8.peg.146, 290339.8.peg.147, 290339.8.peg.2334, 290339.8.peg.2335, 290339.8.peg.2336, 290339.8.peg.2337, 290339.8.peg.1755, 290339.8.peg.1756, 290339.8.peg.1971, 290339.8.peg.46, 290339.8.peg.47, g.683.peg.2573, 290339.8.peg.3226, 290339.8.peg.3390, g.683.peg.1181, g.683.peg.2626, 290339.8.peg.2338, 290339.8.peg.3862, g.683.peg.1168, g.683.peg.1640, g.683.peg.995, g.683.peg.1502, g.683.peg.749, g.683.peg.1905, g.683.peg.907, g.683.peg.77, 290339.8.peg.2330, 290339.8.peg.2331, g.683.peg.1804